One subsystem of Core_model_1_0_0_alpha (Subasree514/Flux_Simulations), a genome-scale metabolic model of an organism or community that the file does not name: 7 reactions.

1. 1.1.1.178-RXN
   NAD + 2-METHYL-3-HYDROXY-BUTYRYL-COA → 2-METHYL-ACETO-ACETYL-COA + NADH + H+  (peroxisome)

2. BRANCHED-CHAINAMINOTRANSFERILEU-RXN:Branched-chain amino acid aminotransferase, EC 2.6.1.42
   2-KETOGLUTARATE + L-Isoleucine ⇌ L-Glutamate + 2-KETO-3-METHYL-VALERATE  (mitochondrion)

3. 2KETO-3METHYLVALERATE-RXN:NIL
   CO-A + 2-KETO-3-METHYL-VALERATE + NAD → CARBON-DIOXIDE + 2-METHYL-BUTYRYL-COA + NADH  (mitochondrion)

4. 2-METHYLACYL-COA-DEHYDROGENASE-RXN:2-methylacyl-CoA dehydrogenase, EC 1.3.99.12
   2-METHYL-BUTYRYL-COA [mitochondrion] + UBIQUINONE [mitochondrion innermembrane interacting with cristal space] → UBIQUINOL [mitochondrion innermembrane interacting with cristal space] + (E)-2-methylcrotonoyl-CoA [mitochondrion]

5. TIGLYLCOA-HYDROXY-RXN:Enoyl-CoA hydratase, EC 4.2.1.17
   (E)-2-methylcrotonoyl-CoA + H2O → 2-METHYL-3-HYDROXY-BUTYRYL-COA  (mitochondrion)

6. BRANCHED-CHAINAMINOTRANSFERILEU-RXN:Branched-chain amino acid aminotransferase, EC 2.6.1.42
   L-Isoleucine + 2-KETOGLUTARATE ⇌ L-Glutamate + 2-KETO-3-METHYL-VALERATE  (plastid)

7. METHYLACETOACETYLCOATHIOL-RXN:Acetyl-CoA C-acyltransferase, EC 2.3.1.9
   2-METHYL-ACETO-ACETYL-COA + CO-A → ACETYL-COA + PROPIONYL-COA  (mitochondrion)

Subsystem: L-isoleucine degradation I